RNA degradation - Clostridium perfringens SM101
KEGG pathway cpr03018
Organism: Clostridium perfringens SM101 (Prokaryotes > Bacteria > Clostridia > Clostridium)
Derived from the reference map by orthology, which does not show that the pathway is active here.
Class: Genetic Information Processing > Folding, sorting and degradation

[Genes]
eno (CPR_1295): phosphopyruvate hydratase [K01689; EC 4.2.1.11]
pnpA (CPR_1652): polyribonucleotide nucleotidyltransferase [K00962; EC 2.7.7.8]
rnr (CPR_1292): ribonuclease R [K12573; EC 3.1.13.1]
deaD (CPR_0847): ATP-dependent RNA helicase DeaD [K05592; EC 5.6.2.7]
CPR_1389: ATP-dependent RNA helicase, DEAD/DEAH box family [K05592; EC 5.6.2.7]
recQ_1 (CPR_0328): ATP-dependent DNA helicase RecQ [K03654; EC 5.6.2.4]
recQ (CPR_1335): ATP-dependent DNA helicase RecQ [K03654; EC 5.6.2.4]
rho (CPR_2181): transcription termination factor Rho [K03628]
CPR_1644: HDIG/KH domain protein [K18682; EC 3.1.-.-]
CPR_1745: RNA-metabolizing metallo-beta-lactamase family protein [K12574; EC 3.1.-.-]
pfkA (CPR_0341): 6-phosphofructokinase [K00850; EC 2.7.1.11]
CPR_0238: dnaK family protein [K04043]
dnaK (CPR_2005): chaperone protein DnaK [K04043]
groL (CPR_2275): chaperonin, GroL [K04077; EC 5.6.1.7]
hfq (CPR_1174): RNA chaperone Hfq [K03666]
CPR_1497: ATP-dependent RNA helicase, DEAD/DEAH box family
